akk_GCF_000020225.1 (Zhangjyfree/fast-mic-manuscript): glycolysis II (from fructose 6-phosphate)
Organism: an organism or community that the file does not name
40 reactions and 11 genes.

reaction | equation | compartment | EC | gene rule | PMID
rxn00459_c0: 2-phospho-D-glycerate hydro-lyase (phosphoenolpyruvate-forming) | 2-Phospho-D-glycerate <=> H2O + Phosphoenolpyruvate | cytosol | 4.2.1.11 | NC_010655_1_1186 or NC_010655_1_847 | -
rxn00148_c0: ATP:pyruvate 2-O-phosphotransferase | H+ + ADP + Phosphoenolpyruvate => Pyruvate + ATP | cytosol | 2.7.1.40 | NC_010655_1_434 | -
rxn00147_c0: ATP:pyruvate,water phosphotransferase | H2O + Pyruvate + ATP => Phosphate + 3 H+ + AMP + Phosphoenolpyruvate | cytosol | 2.7.9.2 | - | -
rxn00304_c0: GTP:pyruvate 2-O-phosphotransferase | H+ + Phosphoenolpyruvate + GDP => Pyruvate + GTP | cytosol | 2.7.1.40 | NC_010655_1_434 | -
rxn00411_c0: CTP:pyruvate 2-O-phosphotransferase | H+ + Phosphoenolpyruvate + CDP => Pyruvate + CTP | cytosol | 2.7.1.40 | NC_010655_1_434 | -
rxn00554_c0: CTP:D-fructose-6-phosphate 1-phosphotransferase | CTP + D-fructose-6-phosphate => H+ + CDP + D-fructose-1,6-bisphosphate | cytosol | 2.7.1.11 | NC_010655_1_1483 or NC_010655_1_211 | -
rxn00549_c0: D-Fructose-1,6-bisphosphate 1-phosphohydrolase | H2O + D-fructose-1,6-bisphosphate => Phosphate + D-fructose-6-phosphate | cytosol | 3.1.3.11 | - | -
rxn00545_c0: ATP:D-fructose-6-phosphate 1-phosphotransferase | ATP + D-fructose-6-phosphate => H+ + ADP + D-fructose-1,6-bisphosphate | cytosol | 2.7.1.11 | NC_010655_1_1483 or NC_010655_1_211 | -
rxn00786_c0: D-fructose-1,6-bisphosphate D-glyceraldehyde-3-phosphate-lyase (glycerone-phosphate-forming) | D-fructose-1,6-bisphosphate <=> Glycerone-phosphate + Glyceraldehyde3-phosphate | cytosol | 4.1.2.13 | NC_010655_1_726 | -
rxn00747_c0: D-glyceraldehyde-3-phosphate aldose-ketose-isomerase | Glyceraldehyde3-phosphate <=> Glycerone-phosphate | cytosol | 5.3.1.1 | NC_010655_1_567 | -
rxn01334_c0: Sedoheptulose 1,7-bisphosphate D-glyceraldehyde-3-phosphate-lyase | Sedoheptulose 1,7-bisphosphate <=> Glycerone-phosphate + D-Erythrose4-phosphate | cytosol | 4.1.2.13 | NC_010655_1_726 | -
rxn01870_c0: D-Fructose 1-phosphate D-glyceraldehyde-3-phosphate-lyase | D-fructose-1-phosphate <=> Glycerone-phosphate + D-Glyceraldehyde | cytosol | 4.1.2.13 | NC_010655_1_726 | -
rxn15116_c0: beta-D-fructose-1,6-bisphosphate D-glyceraldehyde-3-phosphate-lyase (glycerone-phosphate-forming) | 1,6-di-O-phosphonato-beta-D-fructofuranose <=> Glycerone-phosphate + Glyceraldehyde3-phosphate | cytosol | 4.1.2.13 | NC_010655_1_726 | -
rxn00781_c0: D-Glyceraldehyde-3-phosphate:NAD+ oxidoreductase(phosphorylating) | Phosphate + NAD + Glyceraldehyde3-phosphate <=> H+ + NADH + 1,3-Bisphospho-D-glycerate | cytosol | 1.2.1.12 | NC_010655_1_1417 | -
rxn01100_c0: ATP:3-phospho-D-glycerate 1-phosphotransferase | ATP + 3-Phosphoglycerate <=> ADP + 1,3-Bisphospho-D-glycerate | cytosol | 2.7.2.3 | NC_010655_1_1418 | -
rxn01216_c0: 3-phospho-D-glycerate 1,2-phosphomutase | H+ + 1,3-Bisphospho-D-glycerate => DPG | cytosol | 5.4.2.11 | NC_010655_1_776 | -
rxn01104_c0: 2,3-bisphospho-D-glycerate 2-phosphohydrolase | H2O + DPG => Phosphate + 2 H+ + 3-Phosphoglycerate | cytosol | 5.4.2.11 | NC_010655_1_776 | -
rxn01106_c0: 2-Phospho-D-glycerate 2,3-phosphomutase | 2-Phospho-D-glycerate <=> 3-Phosphoglycerate | cytosol | 5.4.2.12 | NC_010655_1_311 or NC_010655_1_776 | -
rxn00556_c0: UTP:D-fructose-6-phosphate 1-phosphotransferase | UTP + D-fructose-6-phosphate => H+ + UDP + D-fructose-1,6-bisphosphate | cytosol | 2.7.1.11 | NC_010655_1_1483 or NC_010655_1_211 | -
rxn00557_c0: ITP:D-fructose-6-phosphate 1-phosphotransferase | ITP + D-fructose-6-phosphate => H+ + IDP + D-fructose-1,6-bisphosphate | cytosol | 2.7.1.11 | NC_010655_1_1483 or NC_010655_1_211 | -
rxn00517_c0: ITP:pyruvate 2-O-phosphotransferase | H+ + Phosphoenolpyruvate + IDP => Pyruvate + ITP | cytosol | 2.7.1.40 | NC_010655_1_434 | -
rxn01348_c0: ITP:Sedoheptulose 7-phosphate 1-phosphotransferase | ITP + Sedoheptulose7-phosphate => H+ + IDP + Sedoheptulose 1,7-bisphosphate | cytosol | 2.7.1.11 | NC_010655_1_1483 or NC_010655_1_211 | -
rxn02317_c0: ITP:D-Tagatose 6-phosphate 1-phosphotransferase | ITP + D-Tagatose 6-phosphate => H+ + IDP + D-Tagatose 1,6-biphosphate | cytosol | 2.7.1.11 | NC_010655_1_1483 or NC_010655_1_211 | -
rxn15066_c0: ITP:D-fructose-6-phosphate 1-phosphotransferase | ITP + 6-O-phosphonato-beta-D-fructofuranose => H+ + IDP + 1,6-di-O-phosphonato-beta-D-fructofuranose | cytosol | 2.7.1.11 | NC_010655_1_1483 or NC_010655_1_211 | -
rxn15494_c0: beta-D-Fructose 1,6-bisphosphate 1-phosphohydrolase | H2O + 1,6-di-O-phosphonato-beta-D-fructofuranose => Phosphate + 6-O-phosphonato-beta-D-fructofuranose | cytosol | 3.1.3.11 | - | -
rxn15063_c0: CTP:D-fructose-6-phosphate 1-phosphotransferase | CTP + 6-O-phosphonato-beta-D-fructofuranose => H+ + CDP + 1,6-di-O-phosphonato-beta-D-fructofuranose | cytosol | 2.7.1.11 | NC_010655_1_1483 or NC_010655_1_211 | -
rxn33589_c0: Fructose-bisphosphatase | H2O + 1,6-di-O-phosphonato-beta-D-fructofuranose => Phosphate + D-fructose-6-phosphate | cytosol | 3.1.3.11 | - | -
rxn15065_c0: UTP:D-fructose-6-phosphate 1-phosphotransferase | UTP + 6-O-phosphonato-beta-D-fructofuranose => H+ + UDP + 1,6-di-O-phosphonato-beta-D-fructofuranose | cytosol | 2.7.1.11 | NC_010655_1_1483 or NC_010655_1_211 | -
rxn15493_c0: ATP:D-fructose-6-phosphate 1-phosphotransferase | ATP + 6-O-phosphonato-beta-D-fructofuranose => H+ + ADP + 1,6-di-O-phosphonato-beta-D-fructofuranose | cytosol | 2.7.1.11 | NC_010655_1_1483 or NC_010655_1_211 | -
rxn01346_c0: CTP:Sedoheptulose 7-phosphate 1-phosphotransferase | CTP + Sedoheptulose7-phosphate => H+ + CDP + Sedoheptulose 1,7-bisphosphate | cytosol | 2.7.1.11 | NC_010655_1_1483 or NC_010655_1_211 | -
rxn02315_c0: CTP:D-Tagatose 6-phosphate 1-phosphotransferase | CTP + D-Tagatose 6-phosphate => H+ + CDP + D-Tagatose 1,6-biphosphate | cytosol | 2.7.1.11 | NC_010655_1_1483 or NC_010655_1_211 | -
rxn00460_c0: UTP:pyruvate 2-O-phosphotransferase | H+ + UDP + Phosphoenolpyruvate => Pyruvate + UTP | cytosol | 2.7.1.40 | NC_010655_1_434 | -
rxn01347_c0: UTP:Sedoheptulose 7-phosphate 1-phosphotransferase | UTP + Sedoheptulose7-phosphate => H+ + UDP + Sedoheptulose 1,7-bisphosphate | cytosol | 2.7.1.11 | NC_010655_1_1483 or NC_010655_1_211 | -
rxn02316_c0: UTP:D-Tagatose 6-phosphate 1-phosphotransferase | UTP + D-Tagatose 6-phosphate => H+ + UDP + D-Tagatose 1,6-biphosphate | cytosol | 2.7.1.11 | NC_010655_1_1483 or NC_010655_1_211 | -
rxn00840_c0: dATP:pyruvate 2-O-phosphotransferase | H+ + Phosphoenolpyruvate + dADP => Pyruvate + dATP | cytosol | 2.7.1.40 | NC_010655_1_434 | -
rxn01354_c0: dGTP:pyruvate 2-O-phosphotransferase | H+ + Phosphoenolpyruvate + dGDP => Pyruvate + dGTP | cytosol | 2.7.1.40 | NC_010655_1_434 | -
rxn01667_c0: NTP:pyruvate O2-phosphotransferase | H+ + Phosphoenolpyruvate + NDP => Pyruvate + NTP | cytosol | 2.7.1.40 | NC_010655_1_434 | -
rxn01343_c0: ATP:Sedoheptulose 7-phosphate 1-phosphotransferase | ATP + Sedoheptulose7-phosphate => H+ + ADP + Sedoheptulose 1,7-bisphosphate | cytosol | 2.7.1.11 | NC_010655_1_1483 or NC_010655_1_211 | -
rxn02314_c0: ATP:D-tagatose-6-phosphate 1-phosphotransferase | ATP + D-Tagatose 6-phosphate => H+ + ADP + D-Tagatose 1,6-biphosphate | cytosol | 2.7.1.11 | NC_010655_1_1483 or NC_010655_1_211 | -
rxn02936_c0: 3-Phospho-D-erythronate hydro-lyase | 3-Phospho-D-erythronate <=> H2O + Phosphoenol-4-deoxy-3-tetrulosonate | cytosol | 4.2.1.11 | NC_010655_1_1186 or NC_010655_1_847 | -

Genes: NC_010655_1_434, NC_010655_1_1186, NC_010655_1_847, NC_010655_1_1483, NC_010655_1_211, NC_010655_1_567, NC_010655_1_1417, NC_010655_1_726, NC_010655_1_1418, NC_010655_1_776, NC_010655_1_311